Lactobacillus brevis strain G101 (Tjmoutinho/Lactobacillus): Glycerophospholipid metabolism
Organism: Levilactobacillus brevis
9 reactions and 9 genes.
The model file names no subsystems; reactions are grouped by the subsystem or pathway that their identifiers have in BiGG, VMH, KEGG or MetaCyc, so a group may be only a fragment of its pathway.

- H2O + Serine phosphoethanolamine <-> L-Serine + H+ + Phosphoethanolamine in the cytosol. Serine-phosphoethanolamine ethanolaminephosphohydrolase (EC 3.1.4.13), encoded by 1580__SBML_DOTqSBML_DOT__peg_._2029.
- CTP + Phosphoethanolamine <-> PPi + CDPethanolamine in the cytosol. CTP:ethanolamine-phosphate cytidylyltransferase (EC 2.7.7.14), encoded by 1580__SBML_DOTqSBML_DOT__peg_._954.
- H2O + Glycerophosphocholine -> H+ + Glycerol-3-phosphate + Choline in the cytosol. sn-Glycero-3-phosphocholine glycerophosphohydrolase (EC 3.1.4.2, 3.1.4.46), encoded by 1580__SBML_DOTqSBML_DOT__peg_._109 or 1580__SBML_DOTqSBML_DOT__peg_._812 or 1580__SBML_DOTqSBML_DOT__peg_._990.
- NADP + Glycerol-3-phosphate <-> NADPH + H+ + Glycerone-phosphate in the cytosol. sn-Glycerol-3-phosphate:NADP+ 2-oxidoreductase (EC 1.1.1.94), encoded by 1580__SBML_DOTqSBML_DOT__peg_._652 or 1580__SBML_DOTqSBML_DOT__peg_._652.
- NAD + Glycerol-3-phosphate <-> NADH + H+ + Glycerone-phosphate in the cytosol. sn-Glycerol-3-phosphate:NAD+ 2-oxidoreductase (EC 1.1.1.8, 1.1.1.94), encoded by 1580__SBML_DOTqSBML_DOT__peg_._652 or 1580__SBML_DOTqSBML_DOT__peg_._652.
- H2O + Glycerophosphoethanolamine <-> H+ + Glycerol-3-phosphate + Aminoethanol in the cytosol. sn-Glycero-3-phosphoethanolamine glycerophosphohydrolase (EC 3.1.4.2, 3.1.4.46), encoded by 1580__SBML_DOTqSBML_DOT__peg_._109 or 1580__SBML_DOTqSBML_DOT__peg_._812 or 1580__SBML_DOTqSBML_DOT__peg_._990.
- CTP + Glycerol-3-phosphate <-> PPi + CDPglycerol in the cytosol. CTP:sn-glycerol-3-phosphate cytidylyltransferase (EC 2.7.7.39), encoded by 1580__SBML_DOTqSBML_DOT__peg_._1510.
- Aminoethanol <-> NH3 + Acetaldehyde in the cytosol. ethanolamine ammonia-lyase (acetaldehyde-forming) (EC 4.3.1.7), encoded by 1580__SBML_DOTqSBML_DOT__peg_._226.
- ATP + Choline <-> ADP + H+ + Phosphocholine in the cytosol. ATP:choline phosphotransferase (EC 2.7.1.32), encoded by 1580__SBML_DOTqSBML_DOT__peg_._1131.

Genes: 1580__SBML_DOTqSBML_DOT__peg_._226, 1580__SBML_DOTqSBML_DOT__peg_._652, 1580__SBML_DOTqSBML_DOT__peg_._2029, 1580__SBML_DOTqSBML_DOT__peg_._109, 1580__SBML_DOTqSBML_DOT__peg_._812, 1580__SBML_DOTqSBML_DOT__peg_._990, 1580__SBML_DOTqSBML_DOT__peg_._954, 1580__SBML_DOTqSBML_DOT__peg_._1131, 1580__SBML_DOTqSBML_DOT__peg_._1510